One subsystem of workspace (SysBioChalmers/LiverCellMetabolismSimulation), a genome-scale metabolic model of Homo sapiens: 340 reactions and 91 genes (part 1 of 2).

reaction | equation | compartment | EC | gene rule | PMID
HMR_0027 | activation-ppara [cytosol] => activation-ppara [mitochondrion] | several | - | ALAS1 or CPT1A or ACADM or HMGCS2 or ACSL1 or CPT2 | -
Cholate Coenzyme A Ligase | 3alpha,7alpha,12alpha-trihydroxy-5beta-cholestanate [cytosol] <=> 3alpha,7alpha,12alpha-trihydroxy-5beta-cholestanate [mitochondrion] | several | 6.2.1.7 | SLC27A5 or SLC27A2 | -
7Alpha-Hydroxycholest-4-En-3-One 12Alpha-Hydroxylase | 25(R)THCA-CoA [cytosol] <=> 25(R)THCA-CoA [mitochondrion] | several | 1.14.13.95 | CYP8B1 | -
Cholate Coenzyme A Ligase | cholate [mitochondrion] => cholate [cytosol] | several | 6.2.1.7 | SLC27A5 or SLC27A2 | -
HMR_1679 | 5beta-cholestane-3alpha,7alpha-diol [cytosol] <=> 5beta-cholestane-3alpha,7alpha-diol [mitochondrion] | several | - | - | -
HMR_1694 | 3alpha,7alpha-dihydroxy-5beta-cholestanate [cytosol] <=> 3alpha,7alpha-dihydroxy-5beta-cholestanate [mitochondrion] | several | 2.3.1.176, 2.3.1.16 | ACAA1 or HADHB or MYO5B or ACAA2 | -
HMR 1744 | 5beta-cholestan-3alpha,7alpha,12alpha,24(S)-tetrol [cytosol] => 5beta-cholestan-3alpha,7alpha,12alpha,24(S)-tetrol [mitochondrion] | several | - | - | -
HMR 1745 | 5beta-cholestan-3alpha,7alpha,24(S)-triol [cytosol] => 5beta-cholestan-3alpha,7alpha,24(S)-triol [mitochondrion] | several | - | - | -
HMR 1752 | tetraHCA [mitochondrion] => tetraHCA [cytosol] | several | - | - | -
HMR 1753 | 3,7,24THCA [mitochondrion] => 3,7,24THCA [cytosol] | several | - | - | -
HMR 1764 | 27-hydroxycholesterol [cytosol] <=> 27-hydroxycholesterol [mitochondrion] | several | - | - | -
HMR_1772 | 5beta-cholestane-3alpha,7alpha,12alpha,26-tetrol [cytosol] <=> 5beta-cholestane-3alpha,7alpha,12alpha,26-tetrol [mitochondrion] | several | - | - | -
HMR_1774 | 5beta-cholestane-3alpha,7alpha,26-triol [cytosol] => 5beta-cholestane-3alpha,7alpha,26-triol [mitochondrion] | several | - | - | -
HMR_4271 | H+ [cytosol] + NADH [mitochondrion] + NADP+ [mitochondrion] => H+ [mitochondrion] + NAD+ [mitochondrion] + NADPH [mitochondrion] | several | 1.6.1.1, 1.6.1.2 | NNT | -
HMR_8428 | creatine [cytosol] => creatine [mitochondrion] | several | - | - | -
HMR_8430 | creatine-phosphate [mitochondrion] => creatine-phosphate [cytosol] | several | - | - | -
HMR_8070 | (S)-3-sulfolactate [mitochondrion] => (S)-3-sulfolactate [cytosol] | several | - | - | -
HMR_9015 | SAM [cytosol] => SAM [mitochondrion] | several | - | - | -
HMR 9019 | CDP [cytosol] => CDP [mitochondrion] | several | - | - | -
HMR_9020 | FAD [cytosol] => FAD [mitochondrion] | several | - | - | -
HMR 0166 | pentanoyl-CoA [cytosol] <=> pentanoyl-CoA [mitochondrion] | several | - | - | -
HMR_0169 | hexanoyl-CoA [cytosol] <=> hexanoyl-CoA [mitochondrion] | several | - | - | -
HMR 0172 | heptanoyl-CoA [cytosol] <=> heptanoyl-CoA [mitochondrion] | several | - | - | -
HMR_0175 | octanoyl-CoA [cytosol] <=> octanoyl-CoA [mitochondrion] | several | - | - | -
HMR 0178 | nonanoyl-CoA [cytosol] <=> nonanoyl-CoA [mitochondrion] | several | - | - | -
HMR 0182 | decanoyl-CoA [cytosol] <=> decanoyl-CoA [mitochondrion] | several | - | - | -
HMR 0185 | undecanoyl-CoA [cytosol] <=> undecanoyl-CoA [mitochondrion] | several | - | - | -
HMR_0446 | glycerol [cytosol] <=> glycerol [mitochondrion] | several | - | - | -
HMR_0578 | acyl-CoA-CL pool [cytosol] => acyl-CoA-CL pool [mitochondrion] | several | - | - | -
HMR 0587 | CL pool [cytosol] <=> CL pool [mitochondrion] | several | - | - | -
HMR 0962 | 5(S)-HPETE [cytosol] <=> 5(S)-HPETE [mitochondrion] | several | - | - | -
HMR_1145 | 5-oxo-6-trans-LTB4 [cytosol] <=> 5-oxo-6-trans-LTB4 [mitochondrion] | several | - | - | -
HMR_1173 | 3-oxo-10(R)-hydroxy-octadeca-(6E,8E,12Z)-trienoate [cytosol] <=> 3-oxo-10(R)-hydroxy-octadeca-(6E,8E,12Z)-trienoate [mitochondrion] | several | - | - | -
HMR_1187 | 5-oxo-(6E)-12-epi-LTB4 [cytosol] <=> 5-oxo-(6E)-12-epi-LTB4 [mitochondrion] | several | - | - | -
HMR_1215 | 3-oxo-10(S)-hydroxy-octadeca-(6E,8E,12Z)-trienoate [cytosol] <=> 3-oxo-10(S)-hydroxy-octadeca-(6E,8E,12Z)-trienoate [mitochondrion] | several | - | - | -
HMR 1243 | 20-COOH-10,11-dihydro-LTB4 [cytosol] <=> 20-COOH-10,11-dihydro-LTB4 [mitochondrion] | several | - | - | -
HMR_1267 | 10,11-dihydro-LTB4-CoA [cytosol] => 10,11-dihydro-LTB4-CoA [mitochondrion] | several | - | - | -
HMR 1284 | 10,11-dihydro-12-epi-LTB4 [cytosol] <=> 10,11-dihydro-12-epi-LTB4 [mitochondrion] | several | - | - | -
HMR_1572 | HMG-CoA [cytosol] <=> HMG-CoA [mitochondrion] | several | - | - | -
HMR_1602 | 5beta-cholestan-3alpha,7alpha,12alpha-triol [cytosol] <=> 5beta-cholestan-3alpha,7alpha,12alpha-triol [mitochondrion] | several | - | - | -
HMR_1915 | cholesterol [cytosol] <=> cholesterol [mitochondrion] | several | - | - | -
HMR_5046 | cholesterol [compartment l] <=> cholesterol [mitochondrion] | several | - | STARD3 | -
HMR_1925 | cholesterol-STAR [cytosol] <=> cholesterol-STAR [mitochondrion] | several | - | - | -
HMR_1930 | isocaproic-aldehyde [mitochondrion] => isocaproic-aldehyde [cytosol] | several | - | - | -
HMR_1936 | pregnenolone [cytosol] <=> pregnenolone [mitochondrion] | several | - | - | -
HMR_1994 | 11-deoxycortisol [cytosol] => 11-deoxycortisol [mitochondrion] | several | - | - | -
HMR_1997 | cortisol [cytosol] <=> cortisol [mitochondrion] | several | - | - | -
HMR_2008 | 11-deoxycorticosterone [cytosol] => 11-deoxycorticosterone [mitochondrion] | several | - | - | -
HMR_2012 | aldosterone [mitochondrion] => aldosterone [cytosol] | several | - | - | -
HMR_2065 | estrone-2,3-quinone [cytosol] <=> estrone-2,3-quinone [mitochondrion] | several | - | - | -
HMR_2080 | estrone-3,4-quinone [cytosol] <=> estrone-3,4-quinone [mitochondrion] | several | - | - | -
HMR_2094 | 17beta-estradiol-3,4-quinone [cytosol] + H+ [cytosol] <=> 17beta-estradiol-3,4-quinone [mitochondrion] + H+ [mitochondrion] | several | - | - | -
HMR_2105 | 17beta-estradiol-2,3-quinone [cytosol] <=> 17beta-estradiol-2,3-quinone [mitochondrion] | several | - | - | -
HMR_2116 | H+ [cytosol] + vitamin D3 [cytosol] <=> H+ [mitochondrion] + vitamin D3 [mitochondrion] | several | - | FOSL1 or FRA1I | -
HMR 2127 | calcitriol [cytosol] <=> calcitriol [mitochondrion] | several | - | - | -
HMR_2141 | calcitriol + H+ + NADPH + O2 => calcitetrol + H2O + NADP+ | mitochondrion | 1.14.13.126 | CYP24A1 | -
HMR_2590 | L-carnitine [cytosol] => L-carnitine [mitochondrion] | several | - | SLC25A20 or SLC22A5 | -
HMR_0158 | butyryl-CoA [mitochondrion] + L-carnitine [cytosol] <=> butyryl-CoA [cytosol] + L-carnitine [mitochondrion] | several | - | ELOVL5 or AGPAT4 or PNPLA3 or TAFAZZIN or LPCAT3 or LPGAT1 or MBOAT7 or ESCO1 or MBOAT2 or EGFR or OXSM or AGPAT3 or SLC33A1 or ELOVL6 or ESCO2 or LPCAT4 or HYAL3 or ELOVL2 | -
HMR_0157 | butyryl-CoA [cytosol] => butyryl-CoA [mitochondrion] | several | - | - | -
HMR_3746 | 3-methyl-2-oxobutyrate [cytosol] <=> 3-methyl-2-oxobutyrate [mitochondrion] | several | - | - | -
HMR_3762 | 2-methyl-3-oxopropanoate [cytosol] <=> 2-methyl-3-oxopropanoate [mitochondrion] | several | - | - | -
HMR_3789 | methylmalonate [cytosol] <=> methylmalonate [mitochondrion] | several | - | - | -
HMR_3818 | L-glutamate 5-semialdehyde [cytosol] <=> L-glutamate 5-semialdehyde [mitochondrion] | several | - | - | -
HMR_3921 | L-cystathionine [cytosol] <=> L-cystathionine [mitochondrion] | several | - | - | -
HMR_3946 | H2O2 [cytosol] <=> H2O2 [mitochondrion] | several | - | - | -
HMR_3950 | 5,10-methylene-THF [cytosol] <=> 5,10-methylene-THF [mitochondrion] | several | - | - | -
HMR_3952 | THF [cytosol] <=> THF [mitochondrion] | several | - | - | -
HMR_3954 | aminoacetone [mitochondrion] => aminoacetone [cytosol] | several | - | - | -
HMR_4205 | H+ [cytosol] + thiamin-PP [cytosol] <=> H+ [mitochondrion] + thiamin-PP [mitochondrion] | several | - | - | -
HMR 4266 | nicotinamide D-ribonucleotide [cytosol] <=> nicotinamide D-ribonucleotide [mitochondrion] | several | - | - | -
HMR_4367 | 3-phospho-D-glycerate [cytosol] <=> 3-phospho-D-glycerate [mitochondrion] | several | - | - | -
HMR_4684 | H+ [cytosol] + phenylacetaldehyde [cytosol] <=> H+ [mitochondrion] + phenylacetaldehyde [mitochondrion] | several | - | - | -
HMR_4692 | 4-aminobutyrate [cytosol] <=> 4-aminobutyrate [mitochondrion] | several | - | - | -
HMR_4720 | pantetheine [cytosol] <=> pantetheine [mitochondrion] | several | - | - | -
HMR_4729 | N-pantothenoylcysteine [cytosol] <=> N-pantothenoylcysteine [mitochondrion] | several | - | - | -
HMR_4738 | 2-aminoadipate 6-semialdehyde [cytosol] + L-2-aminoadipate [mitochondrion] <=> 2-aminoadipate 6-semialdehyde [mitochondrion] + L-2-aminoadipate [cytosol] | several | - | - | -
HMR_8022 | AKG [cytosol] + L-2-aminoadipate [mitochondrion] <=> AKG [mitochondrion] + L-2-aminoadipate [cytosol] | several | - | SLC25A21 | -
HMR_4237 | 2-oxoadipate [cytosol] + AKG [mitochondrion] <=> 2-oxoadipate [mitochondrion] + AKG [cytosol] | several | - | SLC25A21 | -
HMR_4851 | AKG [cytosol] + succinate [mitochondrion] <=> AKG [mitochondrion] + succinate [cytosol] | several | - | SLC25A10 | -
HMR_4852 | AKG [cytosol] + malate [mitochondrion] <=> AKG [mitochondrion] + malate [cytosol] | several | - | SLC25A11 | -
HMR_6286 | AKG [mitochondrion] + citrate [cytosol] + H+ [cytosol] => AKG [cytosol] + citrate [mitochondrion] + H+ [mitochondrion] | several | - | SLC25A1 | -
HMR_6330 | AKG [cytosol] + Pi [mitochondrion] <=> AKG [mitochondrion] + Pi [cytosol] | several | - | SLC25A10 | -
HMR_6289 | AKG [mitochondrion] + H+ [cytosol] + isocitrate [cytosol] => AKG [cytosol] + H+ [mitochondrion] + isocitrate [mitochondrion] | several | - | SLC25A1 | -
HMR_6391 | AKG [cytosol] + GSH [mitochondrion] <=> AKG [mitochondrion] + GSH [cytosol] | several | - | SLC25A11 | -
HMR_6293 | AKG [mitochondrion] + cis-aconitate [cytosol] + H+ [cytosol] => AKG [cytosol] + cis-aconitate [mitochondrion] + H+ [mitochondrion] | several | - | SLC25A1 | -
HMR_6276 | cis-aconitate [cytosol] + citrate [mitochondrion] <=> cis-aconitate [mitochondrion] + citrate [cytosol] | several | - | SLC25A1 | -
HMR_6277 | cis-aconitate [cytosol] + isocitrate [mitochondrion] <=> cis-aconitate [mitochondrion] + isocitrate [cytosol] | several | - | SLC25A1 | -
HMR_6298 | cis-aconitate [mitochondrion] + PEP [cytosol] <=> cis-aconitate [cytosol] + PEP [mitochondrion] | several | - | SLC25A1 | -
HMR_6294 | cis-aconitate [cytosol] + H+ [cytosol] + succinate [mitochondrion] => cis-aconitate [mitochondrion] + H+ [mitochondrion] + succinate [cytosol] | several | - | SLC25A1 | -
HMR_4854 | fumarate [cytosol] + succinate [mitochondrion] <=> fumarate [mitochondrion] + succinate [cytosol] | several | - | SLC25A10 | -
HMR_3971 | fumarate [mitochondrion] + Pi [cytosol] <=> fumarate [cytosol] + Pi [mitochondrion] | several | - | SLC25A10 | -
HMR_4855 | fumarate [cytosol] + malate [mitochondrion] <=> fumarate [mitochondrion] + malate [cytosol] | several | - | SLC25A11 | -
HMR_6521 | fumarate [cytosol] + thiosulfate [mitochondrion] <=> fumarate [mitochondrion] + thiosulfate [cytosol] | several | - | SLC25A10 | -
HMR_8741 | fumarate [cytosol] + sulfite [mitochondrion] <=> fumarate [mitochondrion] + sulfite [cytosol] | several | - | SLC25A10 | -
HMR_8742 | fumarate [cytosol] + sulfate [mitochondrion] <=> fumarate [mitochondrion] + sulfate [cytosol] | several | - | SLC25A10 | -
HMR_4863 | succinate [cytosol] + sulfate [mitochondrion] <=> succinate [mitochondrion] + sulfate [cytosol] | several | - | - | -
HMR_4862 | Pi [cytosol] + succinate [mitochondrion] <=> Pi [mitochondrion] + succinate [cytosol] | several | - | SLC25A10 | -
HMR_4864 | succinate [cytosol] + sulfite [mitochondrion] <=> succinate [mitochondrion] + sulfite [cytosol] | several | - | SLC25A10 | -
HMR_6287 | citrate [cytosol] + H+ [cytosol] + succinate [mitochondrion] => citrate [mitochondrion] + H+ [mitochondrion] + succinate [cytosol] | several | - | SLC25A1 | -
HMR_4971 | citrate [mitochondrion] + PEP [cytosol] <=> citrate [cytosol] + PEP [mitochondrion] | several | - | SLC25A1 | -
HMR 4964 | citrate [cytosol] + H+ [cytosol] + malate [mitochondrion] => citrate [mitochondrion] + H+ [mitochondrion] + malate [cytosol] | several | - | SLC25A1 | -
HMR_4972 | citrate [cytosol] + isocitrate [mitochondrion] <=> citrate [mitochondrion] + isocitrate [cytosol] | several | - | SLC25A1 | -
Citratetransporter,mitochondrial | citrate [mitochondrion] => citrate [cytosol] | several | - | - | -
HMR_6288 | citrate [cytosol] + H+ [cytosol] + oxalate [mitochondrion] => citrate [mitochondrion] + H+ [mitochondrion] + oxalate [cytosol] | several | - | SLC25A1 | -
HMR_6331 | oxalate [mitochondrion] + Pi [cytosol] <=> oxalate [cytosol] + Pi [mitochondrion] | several | - | SLC25A10 | -
HMR_6290 | H+ [cytosol] + isocitrate [cytosol] + succinate [mitochondrion] => H+ [mitochondrion] + isocitrate [mitochondrion] + succinate [cytosol] | several | - | SLC25A1 | -
HMR_6297 | isocitrate [mitochondrion] + PEP [cytosol] <=> isocitrate [cytosol] + PEP [mitochondrion] | several | - | SLC25A1 | -
HMR_6291 | H+ [cytosol] + isocitrate [cytosol] + malate [mitochondrion] => H+ [mitochondrion] + isocitrate [mitochondrion] + malate [cytosol] | several | - | SLC25A1 | -
HMR_4865 | malate [mitochondrion] + Pi [cytosol] <=> malate [cytosol] + Pi [mitochondrion] | several | - | SLC25A10 | -
HMR_4867 | malate [cytosol] + sulfate [mitochondrion] <=> malate [mitochondrion] + sulfate [cytosol] | several | - | SLC25A10 | -
HMR_3949 | malate [mitochondrion] + OAA [cytosol] => malate [cytosol] + OAA [mitochondrion] | several | - | - | -
HMR_4868 | malate [cytosol] + sulfite [mitochondrion] <=> malate [mitochondrion] + sulfite [cytosol] | several | - | SLC25A10 | -
HMR_6295 | cis-aconitate [cytosol] + H+ [cytosol] + malate [mitochondrion] => cis-aconitate [mitochondrion] + H+ [mitochondrion] + malate [cytosol] | several | - | SLC25A1 | -
HMR_6522 | malate [cytosol] + thiosulfate [mitochondrion] <=> malate [mitochondrion] + thiosulfate [cytosol] | several | - | SLC25A10 | -
HMR_4184 | 2 ferricytochrome C [mitochondrion] + H2O [cytosol] + sulfite [cytosol] => 2 ferrocytochrome C [mitochondrion] + 2 H+ [cytosol] + sulfate [cytosol] | several | 1.8.2.1 | - | -
HMR_4871 | malonate [cytosol] + sulfate [mitochondrion] <=> malonate [mitochondrion] + sulfate [cytosol] | several | - | SLC25A10 | -
HMR_4870 | malonate [mitochondrion] + Pi [cytosol] <=> malonate [cytosol] + Pi [mitochondrion] | several | - | SLC25A10 | -
HMR_4872 | malonate [cytosol] + sulfite [mitochondrion] <=> malonate [mitochondrion] + sulfite [cytosol] | several | - | SLC25A10 | -
HMR_6292 | H+ [cytosol] + isocitrate [cytosol] + oxalate [mitochondrion] => H+ [mitochondrion] + isocitrate [mitochondrion] + oxalate [cytosol] | several | - | SLC25A1 | -
HMR_6296 | cis-aconitate [cytosol] + H+ [cytosol] + oxalate [mitochondrion] => cis-aconitate [mitochondrion] + H+ [mitochondrion] + oxalate [cytosol] | several | - | SLC25A1 | -
HMR_8771 | ATP [cytosol] + GSH [cytosol] + H2O [cytosol] => ADP [cytosol] + GSH [mitochondrion] + Pi [cytosol] | several | - | - | -
HMR_4940 | GSH [cytosol] + Pi [mitochondrion] <=> GSH [mitochondrion] + Pi [cytosol] | several | - | SLC25A10 | -
HMR_4743 | 5-aminolevulinate [cytosol] <=> 5-aminolevulinate [mitochondrion] | several | - | - | -
HMR_4754 | protoporphyrinogen IX [cytosol] => protoporphyrinogen IX [mitochondrion] | several | - | ABCB6 | -
HMR 4756 | protoporphyrin [cytosol] <=> protoporphyrin [mitochondrion] | several | - | ABCB6 | -
HMR_4760 | heme [cytosol] <=> heme [mitochondrion] | several | - | ABCB6 | -
HMR_4843 | GDP [cytosol] + GTP [mitochondrion] <=> GDP [mitochondrion] + GTP [cytosol] | several | - | ALDH3A1 or ALDH3B2 or ALDH1A3 | -
HMR_4850 | dUMP [mitochondrion] => dUMP [cytosol] | several | - | - | -
HMR_4874 | NH3 [cytosol] <=> NH3 [mitochondrion] | several | - | - | -
HMR_4888 | H2O [cytosol] <=> H2O [mitochondrion] | several | - | AQP8 | -
HMR_4898 | O2 [cytosol] <=> O2 [mitochondrion] | several | - | - | -
HMR_4905 | ATP [cytosol] + Pi [mitochondrion] => ATP [mitochondrion] + Pi [cytosol] | several | - | - | -
HMR_4914 | CoA [cytosol] <=> CoA [mitochondrion] | several | - | SLC25A16 | -
HMR_4922 | CO2 [cytosol] <=> CO2 [mitochondrion] | several | - | - | -
HMR_4944 | formate [cytosol] <=> formate [mitochondrion] | several | - | SLC19A1 | -
HMR_4951 | urea [cytosol] <=> urea [mitochondrion] | several | - | AQP9 | -
HMR_4953 | beta-alanine [cytosol] <=> beta-alanine [mitochondrion] | several | - | - | -
HMR_4959 | putrescine [cytosol] <=> putrescine [mitochondrion] | several | - | - | -
HMR_4977 | acetoacetate [cytosol] + H+ [cytosol] => acetoacetate [mitochondrion] + H+ [mitochondrion] | several | - | SLC16A1 | -
HMR_5426 | acetoacetate [cytosol] + pyruvate [mitochondrion] <=> acetoacetate [mitochondrion] + pyruvate [cytosol] | several | - | - | -
HMR_4926 | H+ [cytosol] + pyruvate [cytosol] => H+ [mitochondrion] + pyruvate [mitochondrion] | several | - | MPC1 or MPC2 or MPC1L | -
HMR_4979 | thymine [cytosol] => thymine [mitochondrion] | several | - | - | -
HMR_4997 | deoxyguanosine [cytosol] => deoxyguanosine [mitochondrion] | several | - | SLC29A1 or SLC29A2 | -
HMR_4998 | dGMP [mitochondrion] => dGMP [cytosol] | several | - | - | -
HMR_5006 | folate [cytosol] => folate [mitochondrion] | several | - | - | -
HMR_5014 | dihydrothymine [mitochondrion] => dihydrothymine [cytosol] | several | - | - | -
HMR_5022 | NH4+ [cytosol] <=> NH4+ [mitochondrion] | several | - | RHAG or RHBG or RHCG | -
HMR_5031 | adenosine [cytosol] <=> adenosine [mitochondrion] | several | - | SLC29A1 | -
HMR_5033 | thymidine [cytosol] <=> thymidine [mitochondrion] | several | - | SLC29A1 | -
HMR_5036 | guanosine [mitochondrion] => guanosine [cytosol] | several | - | SLC29A1 | -
HMR_5043 | H+ [cytosol] + Pi [cytosol] <=> H+ [mitochondrion] + Pi [mitochondrion] | several | - | SLC25A3 | -
HMR_5096 | asparagine [cytosol] => asparagine [mitochondrion] | several | - | - | -
HMR_5099 | H+ [cytosol] + tyrosine [cytosol] <=> H+ [mitochondrion] + tyrosine [mitochondrion] | several | - | - | -
HMR_5107 | H+ [cytosol] + isoleucine [cytosol] => H+ [mitochondrion] + isoleucine [mitochondrion] | several | - | - | -
HMR_5109 | H+ [cytosol] + leucine [cytosol] <=> H+ [mitochondrion] + leucine [mitochondrion] | several | - | - | -
HMR_5112 | methionine [cytosol] => methionine [mitochondrion] | several | - | - | -
HMR_5113 | alanine [cytosol] => alanine [mitochondrion] | several | - | TP250 | -
HMR_5114 | serine [cytosol] => serine [mitochondrion] | several | - | - | -
HMR_5117 | threonine [cytosol] => threonine [mitochondrion] | several | - | - | -
HMR_5118 | H+ [cytosol] + valine [cytosol] => H+ [mitochondrion] + valine [mitochondrion] | several | - | - | -
HMR_5121 | cysteine [cytosol] => cysteine [mitochondrion] | several | - | - | -
HMR_5124 | glycine [cytosol] <=> glycine [mitochondrion] | several | - | - | -
HMR_5222 | mitoApo-[ACP] [cytosol] => mitoApo-[ACP] [mitochondrion] | several | - | - | -
HMR_5223 | mitothioredoxin [cytosol] => mitothioredoxin [mitochondrion] | several | - | - | -
HMR_5225 | STAR [mitochondrion] => STAR [cytosol] | several | - | - | -
HMR_5227 | apocytochrome-C [cytosol] <=> apocytochrome-C [mitochondrion] | several | - | - | -
HMR_5292 | acetate [cytosol] <=> acetate [mitochondrion] | several | - | SLC16A12 or SLC16A9 or SLC16A13 | -
HMR_5304 | dTMP [cytosol] <=> dTMP [mitochondrion] | several | - | - | -
HMR_5361 | propanoyl-CoA [cytosol] <=> propanoyl-CoA [mitochondrion] | several | - | - | -
HMR_5411 | H+ [cytosol] + L-lactate [cytosol] <=> H+ [mitochondrion] + L-lactate [mitochondrion] | several | - | SLC16A1 | -
HMR_5420 | Fe2+ [cytosol] => Fe2+ [mitochondrion] | several | - | SLC25A37 or SLC25A28 | -
HMR_6328 | ADP [cytosol] + ATP [mitochondrion] <=> ADP [mitochondrion] + ATP [cytosol] | several | - | SLC25A5 or SLC25A4 or ENSG00000169100 | -
HMR_6338 | ATP [mitochondrion] + dATP [cytosol] => ATP [cytosol] + dATP [mitochondrion] | several | - | SLC25A19 | -
HMR_6339 | ATP [mitochondrion] + dGTP [cytosol] => ATP [cytosol] + dGTP [mitochondrion] | several | - | SLC25A19 | -
HMR_6340 | ATP [mitochondrion] + dUTP [cytosol] => ATP [cytosol] + dUTP [mitochondrion] | several | - | SLC25A19 | -
HMR_6341 | ADP [mitochondrion] + dATP [cytosol] => ADP [cytosol] + dATP [mitochondrion] | several | - | SLC25A19 | -
HMR_6342 | ADP [mitochondrion] + dGTP [cytosol] => ADP [cytosol] + dGTP [mitochondrion] | several | - | SLC25A19 | -

Subsystem: Transport, mitochondrial